One subsystem of Lactobacillus salivarius strain JCM 1042 (Tjmoutinho/Lactobacillus), a genome-scale metabolic model of Ligilactobacillus salivarius: 45 reactions and 34 genes.
The model file names no subsystems; reactions are grouped by the subsystem or pathway that their identifiers have in BiGG, VMH, KEGG or MetaCyc, so a group may be only a fragment of its pathway.

- H2O + ATP → ADP + Phosphate + H+ in the cytosol. ATP phosphohydrolase (protein-secreting) (EC 3.6.1.15, 3.6.1.3, 3.6.1.5), encoded by 1624__SBML_DOT6SBML_DOT__peg_._1667 or 1624__SBML_DOT6SBML_DOT__peg_._973.
- H2O + Guanosine 3',5'-bis(diphosphate) → PPi + GDP in the cytosol. guanosine-3',5'-bis(diphosphate) 3'-diphosphohydrolase (EC 3.1.7.2), encoded by 1624__SBML_DOT6SBML_DOT__peg_._429.
- ATP + AMP + H+ ⇌ 2 ADP in the cytosol. ATP:AMP phosphotransferase (EC 2.7.4.3), encoded by 1624__SBML_DOT6SBML_DOT__peg_._988.
- GTP + trdrd → H2O + dGTP + trdox in the cytosol. 2'-Deoxyguanosine 5'-triphosphate:oxydized-thioredoxin 2'-oxidoreductase (EC 1.17.4.2), encoded by 1624__SBML_DOT6SBML_DOT__peg_._924.
- ATP + dGDP ⇌ ADP + dGTP in the cytosol. ATP:dGDP phosphotransferase (EC 2.7.4.6), encoded by 1624__SBML_DOT6SBML_DOT__peg_._1491.
- ⇌. ATP:ADP phosphatransferase, encoded by 1624__SBML_DOT6SBML_DOT__peg_._1491.
- ATP + Deoxyguanosine ⇌ ADP + H+ + dGMP in the cytosol. ATP:deoxyguanosine 5'-phosphotransferase (EC 2.7.1.113), encoded by ((1624__SBML_DOT6SBML_DOT__peg_._1234 or 1624__SBML_DOT6SBML_DOT__peg_._188) and (1624__SBML_DOT6SBML_DOT__peg_._1234 or 1624__SBML_DOT6SBML_DOT__peg_._188)) or (1624__SBML_DOT6SBML_DOT__peg_._1234 or 1624__SBML_DOT6SBML_DOT__peg_._188).
- ATP + H+ + dGMP ⇌ ADP + dGDP in the cytosol. ATP:(d)GMP phosphotransferase (EC 2.7.4.12, 2.7.4.8), encoded by 1624__SBML_DOT6SBML_DOT__peg_._280 or 1624__SBML_DOT6SBML_DOT__peg_._280.
- H2O + Adenosine ⇌ D-Ribose + Adenine in the cytosol. Adenosine ribohydrolase (EC 3.2.2.1, 3.2.2.7, 3.2.2.8), encoded by 1624__SBML_DOT6SBML_DOT__peg_._425.
- H2O + Xanthosine ⇌ D-Ribose + XAN in the cytosol. Xanthosine ribohydrolase (EC 3.2.2.1, 3.2.2.8), encoded by 1624__SBML_DOT6SBML_DOT__peg_._425.
- H2O + Inosine ⇌ D-Ribose + HYXN in the cytosol. Inosine ribohydrolase (EC 3.2.2.1, 3.2.2.2, 3.2.2.8), encoded by 1624__SBML_DOT6SBML_DOT__peg_._425.
- H2O + Guanosine ⇌ D-Ribose + Guanine in the cytosol. Guanosine ribohydrolase (EC 3.2.2.1, 3.2.2.8), encoded by 1624__SBML_DOT6SBML_DOT__peg_._425.
- PRPP + Guanine → PPi + H+ + GMP in the cytosol. GMP:diphosphate 5-phospho-alpha-D-ribosyltransferase (EC 2.4.2.22, 2.4.2.7, 2.4.2.8), encoded by 1624__SBML_DOT6SBML_DOT__peg_._949.
- NADPH + 2 H+ + GMP → NADP + NH3 + IMP in the cytosol. inosine-5'-phosphate:NADP+ oxidoreductase (aminating) (EC 1.6.6.8, 1.7.1.7), encoded by 1624__SBML_DOT6SBML_DOT__peg_._746.
- GTP + L-Aspartate + IMP → Phosphate + GDP + 2 H+ + Adenylosuccinate in the cytosol. IMP:L-aspartate ligase (GDP-forming) (EC 6.3.4.4), encoded by 1624__SBML_DOT6SBML_DOT__peg_._1314.
- Adenylosuccinate ⇌ AMP + Fumarate in the cytosol. N6-(1,2-dicarboxyethyl)AMP AMP-lyase (fumarate-forming) (EC 4.3.2.2), encoded by 1624__SBML_DOT6SBML_DOT__peg_._191 or 1624__SBML_DOT6SBML_DOT__peg_._191.
- SAICAR ⇌ H+ + Fumarate + AICAR in the cytosol. 1-(5'-Phosphoribosyl)-5-amino-4-(N-succinocarboxamide)-imidazole AMP-lyase (EC 4.3.2.2), encoded by 1624__SBML_DOT6SBML_DOT__peg_._191 or 1624__SBML_DOT6SBML_DOT__peg_._191.
- 10-Formyltetrahydrofolate + AICAR ⇌ Tetrahydrofolate + FAICAR in the cytosol. 10-Formyltetrahydrofolate:5'-phosphoribosyl-5-amino-4-imidazolecarboxamide formyltransferase (EC 2.1.2.3), encoded by 1624__SBML_DOT6SBML_DOT__peg_._341 and 1624__SBML_DOT6SBML_DOT__peg_._341.
- 10-Formyltetrahydrofolate + GAR ⇌ H+ + Tetrahydrofolate + N-Formyl-GAR in the cytosol. 10-Formyltetrahydrofolate:5'-phosphoribosylglycinamide formyltransferase (EC 2.1.2.2), encoded by 1624__SBML_DOT6SBML_DOT__peg_._340 or 1624__SBML_DOT6SBML_DOT__peg_._340.
- H2O + ATP + L-Glutamine + N-Formyl-GAR → ADP + Phosphate + L-Glutamate + H+ + 5'-Phosphoribosylformylglycinamidine in the cytosol. 5'-Phosphoribosylformylglycinamide:L-glutamine amido-ligase (ADP-forming) (EC 6.3.5.3), encoded by 1624__SBML_DOT6SBML_DOT__peg_._335 and 1624__SBML_DOT6SBML_DOT__peg_._336 and 1624__SBML_DOT6SBML_DOT__peg_._337.
- ATP + 5'-Phosphoribosylformylglycinamidine ⇌ ADP + Phosphate + H+ + AIR in the cytosol. 2-(Formamido)-N1-(5-phosphoribosyl)acetamidine cyclo-ligase (ADP-forming) (EC 6.3.3.1), encoded by 1624__SBML_DOT6SBML_DOT__peg_._339 or 1624__SBML_DOT6SBML_DOT__peg_._339.
- H2O + IMP ⇌ FAICAR in the cytosol. IMP 1,2-hydrolase (decyclizing) (EC 2.1.2.3, 3.5.4.10), encoded by 1624__SBML_DOT6SBML_DOT__peg_._341 and 1624__SBML_DOT6SBML_DOT__peg_._341.
- H2O + NAD + IMP ⇌ NADH + H+ + XMP in the cytosol. IMP:NAD+ oxidoreductase (EC 1.1.1.205), encoded by 1624__SBML_DOT6SBML_DOT__peg_._1026.
- ATP + H+ + GMP ⇌ ADP + GDP in the cytosol. ATP:GMP phosphotransferase (EC 2.7.4.8), encoded by 1624__SBML_DOT6SBML_DOT__peg_._280 or 1624__SBML_DOT6SBML_DOT__peg_._280.
- PRPP + HYXN → PPi + H+ + IMP in the cytosol. IMP:diphosphate phospho-D-ribosyltransferase (EC 2.4.2.8), encoded by 1624__SBML_DOT6SBML_DOT__peg_._949.
- PRPP + XAN → PPi + H+ + XMP in the cytosol. XMP:pyrophosphate phosphoribosyltransferase (EC 2.4.2.22, 2.4.2.8), encoded by 1624__SBML_DOT6SBML_DOT__peg_._949 or 1624__SBML_DOT6SBML_DOT__peg_._901.
- H2O + H+ + Adenine → NH3 + HYXN in the cytosol. Adenine aminohydrolase (EC 3.5.4.2), encoded by 1624__SBML_DOT6SBML_DOT__peg_._540.
- PRPP + Adenine → PPi + AMP + H+ in the cytosol. AMP:diphosphate phospho-D-ribosyltransferase (EC 2.4.2.7, 2.4.2.8), encoded by 1624__SBML_DOT6SBML_DOT__peg_._694.
- H2O + L-Glutamine + PRPP → PPi + L-Glutamate + H+ + 5-Phosphoribosylamine in the cytosol. 5-phosphoribosylamine:diphosphate phospho-alpha-D-ribosyltransferase (glutamate-amidating) (EC 2.4.2.14), encoded by 1624__SBML_DOT6SBML_DOT__peg_._338.
- ATP + Glycine + 5-Phosphoribosylamine → ADP + Phosphate + H+ + GAR in the cytosol. 5-Phospho-D-ribosylamine:glycine ligase (ADP-forming) (EC 6.3.4.13), encoded by 1624__SBML_DOT6SBML_DOT__peg_._342.
- ATP + GDP ⇌ ADP + GTP in the cytosol. ATP:GDP phosphotransferase (EC 2.7.4.6), encoded by 1624__SBML_DOT6SBML_DOT__peg_._1491.
- ATP + L-Aspartate + 5'-Phosphoribosyl-4-carboxy-5-aminoimidazole → ADP + Phosphate + H+ + SAICAR in the cytosol. 1-(5-Phosphoribosyl)-5-amino-4-carboxyimidazole:L-aspartate ligase (ADP-forming) (EC 6.3.2.6), encoded by 1624__SBML_DOT6SBML_DOT__peg_._334 or 1624__SBML_DOT6SBML_DOT__peg_._339.
- ATP + IDP ⇌ ADP + ITP in the cytosol. ATP:IDP phosphotransferase (EC 2.7.4.6), encoded by 1624__SBML_DOT6SBML_DOT__peg_._1491.
- H2O + ADPribose → AMP + 2 H+ + ribose-5-phosphate in the cytosol. ADPribose ribophosphohydrolase (EC 3.6.1.-, 3.6.1.13, 3.6.1.21), encoded by 1624__SBML_DOT6SBML_DOT__peg_._470.
- ATP + Deoxyadenosine ⇌ ADP + H+ + dAMP in the cytosol. ATP:deoxyadenosine 5'-phosphotransferase (EC 2.7.1.76), encoded by (1624__SBML_DOT6SBML_DOT__peg_._1234 or 1624__SBML_DOT6SBML_DOT__peg_._188) and (1624__SBML_DOT6SBML_DOT__peg_._1234 or 1624__SBML_DOT6SBML_DOT__peg_._188).
- ATP + H+ + dAMP ⇌ ADP + dADP in the cytosol. ATP:dAMP phosphotransferase (EC 2.7.4.11, 2.7.4.3), encoded by 1624__SBML_DOT6SBML_DOT__peg_._988.
- ATP + dADP ⇌ ADP + dATP in the cytosol. ATP:dADP phosphotransferase (EC 2.7.4.6), encoded by 1624__SBML_DOT6SBML_DOT__peg_._1491.
- ADP + trdrd → H2O + dADP + trdox in the cytosol. 2'-Deoxyadenosine 5'-diphosphate:oxidized-thioredoxin 2'-oxidoreductase (EC 1.17.4.1), encoded by 1624__SBML_DOT6SBML_DOT__peg_._823 and 1624__SBML_DOT6SBML_DOT__peg_._824 and 1624__SBML_DOT6SBML_DOT__peg_._825.
- ATP + GTP ⇌ AMP + 2 H+ + Guanosine 5'-triphosphate,3'-diphosphate in the cytosol. ATP:GTP 3'-diphosphotransferase (EC 2.7.6.5), encoded by 1624__SBML_DOT6SBML_DOT__peg_._429 or 1624__SBML_DOT6SBML_DOT__peg_._897.
- ATP + Adenosine ⇌ ADP + AMP + H+ in the cytosol. ATP:adenosine 5'-phosphotransferase (EC 2.7.1.20, 2.7.1.74), encoded by 1624__SBML_DOT6SBML_DOT__peg_._164.
- GDP + trdrd → H2O + dGDP + trdox in the cytosol. 2'-Deoxyguanosine 5'-diphosphate:oxidized-thioredoxin 2'-oxidoreductase (EC 1.17.4.1), encoded by 1624__SBML_DOT6SBML_DOT__peg_._823 and 1624__SBML_DOT6SBML_DOT__peg_._824 and 1624__SBML_DOT6SBML_DOT__peg_._825.
- H2O + 5-Hydroxyisourate → H+ + 5-Hydroxy-2-oxo-4-ureido-2,5-dihydro-1H-imidazole-5-carboxylate in the cytosol. 5-Hydroxyisourate amidohydrolase (EC 3.5.2.17), encoded by 1624__SBML_DOT6SBML_DOT__peg_._1638.
- 5-Hydroxy-2-oxo-4-ureido-2,5-dihydro-1H-imidazole-5-carboxylate → CO2 + (R)-Allantoin in the cytosol. rxn04457, no gene assigned.
- ATP + dIDP ⇌ ADP + dITP in the cytosol. ATP:dIDP phosphotransferase (EC 2.7.4.6), encoded by 1624__SBML_DOT6SBML_DOT__peg_._1491.
- ATP + trdrd → H2O + dATP + trdox in the cytosol. 2'-Deoxyadenosine 5'-triphosphate:oxydized-thioredoxin 2'-oxidoreductase (EC 1.17.4.2), encoded by 1624__SBML_DOT6SBML_DOT__peg_._924.

Genes: 1624__SBML_DOT6SBML_DOT__peg_._949, 1624__SBML_DOT6SBML_DOT__peg_._1667, 1624__SBML_DOT6SBML_DOT__peg_._973, 1624__SBML_DOT6SBML_DOT__peg_._191, 1624__SBML_DOT6SBML_DOT__peg_._429, 1624__SBML_DOT6SBML_DOT__peg_._746, 1624__SBML_DOT6SBML_DOT__peg_._988, 1624__SBML_DOT6SBML_DOT__peg_._540, 1624__SBML_DOT6SBML_DOT__peg_._924, 1624__SBML_DOT6SBML_DOT__peg_._1491, 1624__SBML_DOT6SBML_DOT__peg_._1234, 1624__SBML_DOT6SBML_DOT__peg_._188, 1624__SBML_DOT6SBML_DOT__peg_._425, 1624__SBML_DOT6SBML_DOT__peg_._694, 1624__SBML_DOT6SBML_DOT__peg_._338, 1624__SBML_DOT6SBML_DOT__peg_._1314, 1624__SBML_DOT6SBML_DOT__peg_._280, 1624__SBML_DOT6SBML_DOT__peg_._334, 1624__SBML_DOT6SBML_DOT__peg_._339, 1624__SBML_DOT6SBML_DOT__peg_._901, 1624__SBML_DOT6SBML_DOT__peg_._341, 1624__SBML_DOT6SBML_DOT__peg_._470, 1624__SBML_DOT6SBML_DOT__peg_._342, 1624__SBML_DOT6SBML_DOT__peg_._823, 1624__SBML_DOT6SBML_DOT__peg_._824, 1624__SBML_DOT6SBML_DOT__peg_._825, 1624__SBML_DOT6SBML_DOT__peg_._897, 1624__SBML_DOT6SBML_DOT__peg_._1026, 1624__SBML_DOT6SBML_DOT__peg_._335, 1624__SBML_DOT6SBML_DOT__peg_._336, 1624__SBML_DOT6SBML_DOT__peg_._337, 1624__SBML_DOT6SBML_DOT__peg_._164, 1624__SBML_DOT6SBML_DOT__peg_._1638, 1624__SBML_DOT6SBML_DOT__peg_._340

Subsystem: Purine metabolism